AGORA2 Streptococcus agalactiae 09mas018883: genome-scale metabolic model of Streptococcus agalactiae 09mas018883 (version 2.01)
AGORA2 reconstructs the metabolism of human-associated microbes: drafts from KBase/ModelSEED refined with the DEMETER pipeline (Heinken et al. 2023, PMID 36658342).

The model has 2213 reactions, 1992 metabolites and 902 genes. Metabolites by compartment: cytosol 1524, extracellular space 468.

Subsystems (reactions, genes):
- Exchange/demand reaction: 482, 123
- Transport, extracellular: 471, 125
- Drug metabolism: 174, 3
- Glycerophospholipid metabolism: 132, 44
- Fatty acid synthesis: 120, 9
- Nucleotide interconversion: 71, 50
- Cell wall biosynthesis: 60, 33
- Glycolysis/gluconeogenesis: 34, 49
- Folate metabolism: 29, 28
- Xenobiotics metabolism: 27, 23
- Methionine and cysteine metabolism: 24, 31
- Pyruvate metabolism: 23, 39
- Pyrimidine synthesis: 22, 20
- Ubiquinone and other terpenoid-quinone biosynthesis: 20, 2
- Pentose phosphate pathway: 19, 33
- Pentose and glucuronate interconversions: 19, 24
- Aminosugar metabolism: 19, 27
- Starch and sucrose metabolism: 19, 12
- Arginine and proline metabolism: 18, 28
- Peptide metabolism: 18, 3
- Glycine, serine, alanine, and threonine metabolism: 17, 19
- Fructose and mannose metabolism: 16, 24
- Flavonoid, isoflavonoid, and polyphenol metabolism: 16, 12
- Purine catabolism: 14, 16
- NAD metabolism: 14, 16
- Vitamin B2 metabolism: 13, 15
- Histidine metabolism: 13, 6
- Reactions with no subsystem: 13, 18
- Pyrimidine catabolism: 12, 12
- Valine, leucine, and isoleucine metabolism: 12, 6
- Phenylalanine metabolism: 12, 15
- Fatty acid oxidation: 11, 11
- Purine synthesis: 11, 11
- CoA synthesis: 10, 11
- Propanoate metabolism: 10, 18
- Galactose metabolism: 10, 15
- Vitamin B12 metabolism: 10, 0
- Thiamine metabolism: 10, 19
- Miscellaneous: 9, 14
- Alanine and aspartate metabolism: 8, 8
- Terpenoid backbone biosynthesis: 8, 6
- Vitamin B6 metabolism: 7, 7
- Beta-alanine metabolism: 7, 11
- Heme synthesis: 7, 1
- Squalene and cholesterol synthesis: 7, 14
- Tryptophan metabolism: 6, 6
- Lysine metabolism: 6, 6
- Glutamate metabolism: 6, 6
- Inositol phosphate metabolism: 6, 7
- Butanoate metabolism: 5, 10
- Sulfur metabolism: 5, 10
- Glutathione metabolism: 5, 7
- Urea cycle: 5, 6
- Nucleotide salvage pathway: 4, 8
- Nucleotide sugar metabolism: 4, 9
- Bile acid metabolism: 4, 6
- Tetrahydrobiopterin metabolism: 4, 4
- Cholesterol metabolism: 4, 3
- O-glycan degradation: 4, 1
- Glyoxylate and dicarboxylate metabolism: 4, 5
- Vitamin A metabolism: 4, 7
- Tyrosine metabolism: 3, 9
- Ascorbate and aldarate metabolism: 3, 5
- Geraniol degradation: 3, 5
- Fatty acid biosynthesis: 3, 1
- Zeatin biosynthesis: 2, 2
- Toluene degradation: 2, 2
- Aminobenzoate degradation: 2, 2
- Plant polysaccharide degradation: 2, 2
- N-glycan degradation: 2, 1
- Biotin metabolism: 2, 5
- Atrazine degradation: 2, 4
- C5-branched dibasic acid metabolism: 2, 4
- tRNA Charging: 2, 1
- Bile acid synthesis: 2, 5
- Lipopolysaccharide biosynthesis: 2, 3
- Histone phosphorylation: 2, 4
- Limonene and pinene degradation: 2, 2
- Unassigned: 2, 6
- Selenoamino acid metabolism: 2, 4
- ROS detoxification: 2, 2
- Taurine and hypotaurine metabolism: 2, 5
- Others: 2, 5
- Benzoate degradation: 1, 1
- Carbon fixation pathways in prokaryotes: 1, 1
- Steroid metabolism: 1, 1
- Sphingolipid metabolism: 1, 2
- Biosynthesis of siderophore group nonribosomal peptides: 1, 3
- Primary amine metabolism: 1, 3
- Citric acid cycle: 1, 2
- Cyanoamino acid metabolism: 1, 2
- Oxidative phosphorylation: 1, 2
- Lipoate metabolism: 1, 2
- CoA catabolism: 1, 1